A KEGG organism pathway
Organism: Pelolinea submarina (Prokaryotes > Bacteria > Chloroflexota > Pelolinea) (part 4 of 5)
Projected from a reference pathway through KEGG orthologs, so not all of it need apply to this organism.

## Further reactions
* L-Cysteine + [Enzyme]-cysteine <=> [Enzyme]-S-sulfanylcysteine. [Enzyme]-cysteine + L-Cysteine <=> [Enzyme]-S-sulfanylcysteine + L-Alanine (R07460, EC 2.8.1.7). Catalysed by cysteine desulfurase: Pelsub_P1392.
* Mercaptopyruvate <=> L-Cysteine. L-Cysteine + 2-Oxoglutarate <=> Mercaptopyruvate + Glutamate (R00896, EC 2.6.1.1). Catalysed by aspartate aminotransferase: Pelsub_P1216.
* Phosphoenolpyruvate <=> Pyruvate. Nucleoside triphosphate + Pyruvate <=> NDP + Phosphoenolpyruvate (R02320, EC 2.7.1.40). Catalysed by pyruvate kinase: Pelsub_P1811.
* Phosphoenolpyruvate <=> Enolpyruvoyl-2-diphospho-5'-guanosine. Phosphoenolpyruvate + GTP <=> Enolpyruvoyl-2-diphospho-5'-guanosine + Diphosphate (R12646, EC 2.7.7.105). Catalysed by 2-phospho-L-lactate/phosphoenolpyruvate guanylyltransferase: Pelsub_P1765.
* Enolpyruvoyl-2-diphospho-5'-guanosine <=> Dehydro coenzyme F420-0. Enolpyruvoyl-2-diphospho-5'-guanosine + 7,8-Didemethyl-8-hydroxy-5-deazariboflavin <=> GMP + Dehydro coenzyme F420-0 (R12648, EC 2.7.8.28). Catalysed by LPPG:FO 2-phospho-L-lactate transferase: Pelsub_P1766.
* Oxaloacetate <=> Pyruvate. Oxaloacetate + 2 Sodium cation <=> Pyruvate + CO2 + 2 Sodium cation (R12212, EC 7.2.4.2). Catalysed by carboxybiotin decarboxylase: Pelsub_P1100.
* Glycine <=> N,N-Dimethylglycine. 2 S-Adenosyl-L-methionine + Glycine <=> 2 S-Adenosyl-L-homocysteine + N,N-Dimethylglycine (R10060, EC 2.1.1.156). Catalysed by glycine/sarcosine N-methyltransferase: Pelsub_P0507.
* Glyoxylate <=> Glycolate. Glycolate + NAD+ <=> Glyoxylate + NADH + H+ (R00717, EC 1.1.1.26). Catalysed by glyoxylate reductase: Pelsub_P2247.
* 2-Oxoglutarate <=> Succinyl-CoA. 2-Oxoglutarate + CoA + NAD+ <=> Succinyl-CoA + CO2 + NADH + H+ (R08549, EC 1.2.1.105). Catalysed by dihydrolipoyl dehydrogenase: Pelsub_P0052, Pelsub_P0152, Pelsub_P0235.
* L-Glutamine <=> D-Glutamine (R00579, EC 5.1.1.10). Catalysed by amino-acid racemase: Pelsub_P0475.
* 5'-Methylthioadenosine <=> 5'-S-Methyl-5'-thioinosine. 5'-Methylthioadenosine + H2O <=> 5'-S-Methyl-5'-thioinosine + Ammonia (R09660, EC 3.5.4.31). Catalysed by 5-methylthioadenosine/S-adenosylhomocysteine deaminase: Pelsub_P0805, Pelsub_P1653, Pelsub_P1980, Pelsub_P2163, Pelsub_P2779, Pelsub_P2887.
* (S)-Methylmalonate semialdehyde <=> Methylmalonate. (S)-Methylmalonate semialdehyde + NAD+ + H2O <=> Methylmalonate + NADH + H+ (R03869, EC 1.2.1.3). Catalysed by aldehyde dehydrogenase (NAD+): Pelsub_P2606.
* Mandelonitrile <=> Prunasin. Prunasin + H2O <=> Mandelonitrile + D-Glucose (R02558, EC 3.2.1.21). Catalysed by beta-glucosidase: Pelsub_P1899; beta-glucosidase: Pelsub_P0517.
* Prunasin <=> Amygdalin. Prunasin + D-Glucose <=> Amygdalin + H2O (R02985, EC 3.2.1.21). Catalysed by beta-glucosidase: Pelsub_P1899; beta-glucosidase: Pelsub_P0517.
* Quercetin <=> Isoquercitrin. Isoquercitrin + H2O <=> Quercetin + beta-D-Glucose (R13065, EC 3.2.1.21). Catalysed by beta-glucosidase: Pelsub_P1899; beta-glucosidase: Pelsub_P0517.
* Itaconate <=> Itaconyl-CoA. ATP + Itaconate + CoA <=> ADP + Orthophosphate + Itaconyl-CoA (R02404, EC 6.2.1.5). Catalysed by succinyl-CoA synthetase alpha subunit: Pelsub_P1953; succinyl-CoA synthetase beta subunit: Pelsub_P1954.
* 6-Deoxy-5-ketofructose 1-phosphate <=> 2-Amino-3,7-dideoxy-D-threo-hept-6-ulosonic acid. L-Aspartate 4-semialdehyde + 6-Deoxy-5-ketofructose 1-phosphate <=> 2-Amino-3,7-dideoxy-D-threo-hept-6-ulosonic acid + Hydroxypyruvaldehyde phosphate (R08568, EC 2.2.1.10). Catalysed by fructose-bisphosphate aldolase / 2-amino-3,7-dideoxy-D-threo-hept-6-ulosonate synthase: Pelsub_P0311, Pelsub_P1007.
* D-Fructose 6-phosphate <=> D-Fructose 1,6-bisphosphate. Diphosphate + D-Fructose 6-phosphate <=> Orthophosphate + D-Fructose 1,6-bisphosphate (R00764, EC 2.7.1.90). Catalysed by ATP-dependent phosphofructokinase / diphosphate-dependent phosphofructokinase: Pelsub_P1726, Pelsub_P2793.
* D-Ribulose 5-phosphate <=> D-Ribulose. ATP + D-Ribulose <=> ADP + D-Ribulose 5-phosphate (R01526, EC 2.7.1.16). Catalysed by L-ribulokinase: Pelsub_P0685.
* GTP <=> Guanosine 3'-diphosphate 5'-triphosphate. ATP + GTP <=> AMP + Guanosine 3'-diphosphate 5'-triphosphate (R00429, EC 2.7.6.5). Catalysed by GTP diphosphokinase / guanosine-3',5'-bis(diphosphate) 3'-diphosphatase: Pelsub_P1852.
* Guanosine 3',5'-bis(diphosphate) <=> GDP. Guanosine 3',5'-bis(diphosphate) + H2O <=> GDP + Diphosphate (R00336, EC 3.1.7.2). Catalysed by GTP diphosphokinase / guanosine-3',5'-bis(diphosphate) 3'-diphosphatase: Pelsub_P1852.
* GDP <=> GTP. GTP + Pyruvate <=> GDP + Phosphoenolpyruvate (R00430, EC 2.7.1.40). Catalysed by pyruvate kinase: Pelsub_P1811.
* GTP <=> 3',5'-Cyclic GMP. GTP <=> 3',5'-Cyclic GMP + Diphosphate (R00434, EC 4.6.1.1). Catalysed by adenylate cyclase, class 2: Pelsub_P0142.
* Guanine <=> GMP. GMP + Diphosphate <=> Guanine + 5-Phospho-alpha-D-ribose 1-diphosphate (R01229, EC 2.4.2.22, 2.4.2.8). Catalysed by hypoxanthine phosphoribosyltransferase: Pelsub_P0404, Pelsub_P2177; xanthine phosphoribosyltransferase: Pelsub_P0198.
* Xanthine <=> Xanthosine 5'-phosphate. Xanthosine 5'-phosphate + Diphosphate <=> Xanthine + 5-Phospho-alpha-D-ribose 1-diphosphate (R02142, EC 2.4.2.22, 2.4.2.8). Catalysed by hypoxanthine phosphoribosyltransferase: Pelsub_P0404, Pelsub_P2177; xanthine phosphoribosyltransferase: Pelsub_P0198.
* Xanthosine 5'-phosphate <=> Xanthosine. Xanthosine 5'-phosphate + H2O <=> Xanthosine + Orthophosphate (R02719, EC 3.1.3.5). Catalysed by 5'-nucleotidase: Pelsub_P1025; 5'/3'-nucleotidase: Pelsub_P0072, Pelsub_P0157.
* Xanthosine <=> Xanthine. Xanthosine + Orthophosphate <=> Xanthine + alpha-D-Ribose 1-phosphate (R02297, EC 2.4.2.1). Catalysed by purine-nucleoside phosphorylase: Pelsub_P1414; purine-nucleoside phosphorylase: Pelsub_P0830.
* dGTP <=> dGMP. dGTP + H2O <=> dGMP + Diphosphate (R01855, EC 3.6.1.-). Catalysed by XTP/dITP diphosphohydrolase: Pelsub_P0553.
* Deoxyguanosine <=> dGMP. dGMP + H2O <=> Deoxyguanosine + Orthophosphate (R01968, EC 3.1.3.5). Catalysed by 5'-nucleotidase: Pelsub_P1025; 5'/3'-nucleotidase: Pelsub_P0072, Pelsub_P0157.
* Deoxyguanosine <=> Guanine. Deoxyguanosine + Orthophosphate <=> Guanine + 2-Deoxy-D-ribose 1-phosphate (R01969, EC 2.4.2.1). Catalysed by purine-nucleoside phosphorylase: Pelsub_P1414; purine-nucleoside phosphorylase: Pelsub_P0830.
* GTP <=> dGTP. GTP + Formate <=> dGTP + CO2 + H2O (R11633, EC 1.1.98.6). Catalysed by ribonucleoside-triphosphate reductase (formate): Pelsub_P0327.
* Tetrahydrofolate <=> Folinic acid. Folinic acid + L-Glutamate <=> Tetrahydrofolate + N-Formyl-L-glutamate (R03189, EC 2.1.2.5). Catalysed by glutamate formiminotransferase / formiminotetrahydrofolate cyclodeaminase: Pelsub_P2340.
* 5,10-Methenyltetrahydrofolate <=> 5-Formiminotetrahydrofolate. 5-Formiminotetrahydrofolate + H+ <=> 5,10-Methenyltetrahydrofolate + Ammonia (R02302, EC 4.3.1.4). Catalysed by glutamate formiminotransferase / formiminotetrahydrofolate cyclodeaminase: Pelsub_P2340.
* Tetrahydrofolate <=> 10-Formyltetrahydrofolate. L-Methionyl-tRNA + 10-Formyltetrahydrofolate <=> Tetrahydrofolate + N-Formylmethionyl-tRNA (R03940, EC 2.1.2.9). Catalysed by methionyl-tRNA formyltransferase: Pelsub_P1628, Pelsub_P2744.
* L-Methionine <=> Methanethiol. O-Acetyl-L-homoserine + Methanethiol <=> L-Methionine + Acetate (R00651, EC 2.5.1.49). Catalysed by O-acetylhomoserine (thiol)-lyase: Pelsub_P1533.
* Adenylyl sulfate <=> P1,P4-Bis(5'-adenosyl)tetraphosphate. Adenylyl sulfate + ATP <=> Sulfate + P1,P4-Bis(5'-adenosyl)tetraphosphate (R01618, EC 2.7.7.53). Catalysed by ATP adenylyltransferase: Pelsub_P0131.
* AMP <=> Adenosine. ATP + Adenosine <=> ADP + AMP (R00185, EC 2.7.1.20). Catalysed by adenosine kinase: Pelsub_P2157.
* Adenosine <=> Adenine. Adenosine + Orthophosphate <=> Adenine + alpha-D-Ribose 1-phosphate (R01561, EC 2.4.2.1). Catalysed by purine-nucleoside phosphorylase: Pelsub_P1414; purine-nucleoside phosphorylase: Pelsub_P0830; purine-nucleoside/S-methyl-5'-thioadenosine phosphorylase / adenosine deaminase: Pelsub_P1707.
* AMP <=> Adenine. AMP + Diphosphate <=> Adenine + 5-Phospho-alpha-D-ribose 1-diphosphate (R00190, EC 2.4.2.7). Catalysed by adenine phosphoribosyltransferase: Pelsub_P0722.
* P1,P4-Bis(5'-adenosyl)tetraphosphate <=> ADP. ADP + ATP <=> Orthophosphate + P1,P4-Bis(5'-adenosyl)tetraphosphate (R00126, EC 2.7.7.53). Catalysed by ATP adenylyltransferase: Pelsub_P0131.
* ATP <=> 3',5'-Cyclic AMP. ATP <=> 3',5'-Cyclic AMP + Diphosphate (R00089, EC 4.6.1.1). Catalysed by adenylate cyclase, class 2: Pelsub_P0142.
* dATP <=> dADP. dATP + Pyruvate <=> dADP + Phosphoenolpyruvate (R01138, EC 2.7.1.40). Catalysed by pyruvate kinase: Pelsub_P1811.
* dADP <=> dAMP. ATP + dAMP <=> ADP + dADP (R01547, EC 2.7.4.3). Catalysed by adenylate kinase: Pelsub_P2471.
* dAMP <=> Deoxyadenosine. dAMP + H2O <=> Deoxyadenosine + Orthophosphate (R02088, EC 3.1.3.5). Catalysed by 5'-nucleotidase: Pelsub_P1025; 5'/3'-nucleotidase: Pelsub_P0072, Pelsub_P0157.
* Deoxyadenosine <=> Deoxyinosine. Deoxyadenosine + H2O <=> Deoxyinosine + Ammonia (R02556, EC 3.5.4.4). Catalysed by adenosine deaminase: Pelsub_P1455.
* Deoxyadenosine <=> Adenine. Deoxyadenosine + Orthophosphate <=> Adenine + 2-Deoxy-D-ribose 1-phosphate (R02557, EC 2.4.2.1). Catalysed by purine-nucleoside phosphorylase: Pelsub_P1414; purine-nucleoside phosphorylase: Pelsub_P0830.
* dAMP <=> Deoxyadenosine. ATP + Deoxyadenosine <=> ADP + dAMP (R02089, EC 2.7.1.76). Catalysed by deoxyadenosine/deoxycytidine kinase: Pelsub_P0303, Pelsub_P1321.
* ATP <=> dATP. ATP + Formate <=> dATP + CO2 + H2O (R11634, EC 1.1.98.6). Catalysed by ribonucleoside-triphosphate reductase (formate): Pelsub_P0327.
* Methanethiol <=> Dimethyl sulfide. S-Adenosyl-L-methionine + Methanethiol <=> S-Adenosyl-L-homocysteine + Dimethyl sulfide (R11546, EC 2.1.1.334). Catalysed by methanethiol S-methyltransferase: Pelsub_P2210.
* Cob(I)yrinate a,c diamide <=> Adenosyl cobyrinate a,c diamide. Cob(I)yrinate a,c diamide + ATP <=> Adenosyl cobyrinate a,c diamide + Triphosphate (R05220, EC 2.5.1.17). Catalysed by cob(I)alamin adenosyltransferase: Pelsub_P1432; cob(I)alamin adenosyltransferase: Pelsub_P1030.
* 1-(5'-Phosphoribosyl)-5-amino-4-imidazolecarboxamide <=> 5-Amino-4-imidazolecarboxyamide. 1-(5'-Phosphoribosyl)-5-amino-4-imidazolecarboxamide + Diphosphate <=> 5-Amino-4-imidazolecarboxyamide + 5-Phospho-alpha-D-ribose 1-diphosphate (R04378, EC 2.4.2.7). Catalysed by adenine phosphoribosyltransferase: Pelsub_P0722.
* Hypoxanthine <=> Adenine. Adenine + H2O <=> Hypoxanthine + Ammonia (R01244, EC 3.5.4.2). Catalysed by adenine deaminase: Pelsub_P2280, Pelsub_P2282; adenine deaminase: Pelsub_P2927.
* Hypoxanthine <=> Deoxyinosine. Deoxyinosine + Orthophosphate <=> Hypoxanthine + 2-Deoxy-D-ribose 1-phosphate (R02748, EC 2.4.2.1). Catalysed by purine-nucleoside phosphorylase: Pelsub_P1414; purine-nucleoside phosphorylase: Pelsub_P0830.
* IMP <=> Hypoxanthine. IMP + Diphosphate <=> Hypoxanthine + 5-Phospho-alpha-D-ribose 1-diphosphate (R01132, EC 2.4.2.8). Catalysed by hypoxanthine phosphoribosyltransferase: Pelsub_P0404, Pelsub_P2177.
* Dimethylallyl diphosphate <=> tRNA containing 6-isopentenyladenosine. Dimethylallyl diphosphate + tRNA adenine <=> Diphosphate + tRNA containing 6-isopentenyladenosine (R01122, EC 2.5.1.75). Catalysed by tRNA dimethylallyltransferase: Pelsub_P1968.
* 3-Methyl-2-oxobutanoic acid <=> [Dihydrolipoyllysine-residue (2-methylpropanoyl)transferase] S-(2-methylpropanoyl)dihydrolipoyllysine. 3-Methyl-2-oxobutanoic acid + Enzyme N6-(lipoyl)lysine <=> [Dihydrolipoyllysine-residue (2-methylpropanoyl)transferase] S-(2-methylpropanoyl)dihydrolipoyllysine + CO2 (R01701, EC 1.2.4.4). Catalysed by 2-oxoisovalerate dehydrogenase E1 component: Pelsub_P0234, Pelsub_P0923.
* 2-Oxobutanoate <=> 2-(alpha-Hydroxypropyl)thiamine diphosphate. 2-Oxobutanoate + Thiamin diphosphate <=> 2-(alpha-Hydroxypropyl)thiamine diphosphate + CO2 (R10996, EC 1.2.4.4). Catalysed by 2-oxoisovalerate dehydrogenase E1 component: Pelsub_P0234, Pelsub_P0923.
* 2-(alpha-Hydroxypropyl)thiamine diphosphate <=> Enzyme N6-(S-propyldihydrolipoyl)lysine. 2-(alpha-Hydroxypropyl)thiamine diphosphate + Enzyme N6-(lipoyl)lysine <=> Enzyme N6-(S-propyldihydrolipoyl)lysine + Thiamin diphosphate (R10997, EC 1.2.4.4). Catalysed by 2-oxoisovalerate dehydrogenase E1 component: Pelsub_P0234, Pelsub_P0923.
* (S)-3-Methyl-2-oxopentanoic acid <=> [Dihydrolipoyllysine-residue (2-methylpropanoyl)transferase] S-(2-methylbutanoyl)dihydrolipoyllysine. (S)-3-Methyl-2-oxopentanoic acid + Enzyme N6-(lipoyl)lysine <=> [Dihydrolipoyllysine-residue (2-methylpropanoyl)transferase] S-(2-methylbutanoyl)dihydrolipoyllysine + CO2 (R04225, EC 1.2.4.4). Catalysed by 2-oxoisovalerate dehydrogenase E1 component: Pelsub_P0234, Pelsub_P0923.
* alpha-D-Glucose <=> D-Fructose (R00878, EC 5.3.1.5). Catalysed by xylose isomerase: Pelsub_P0955, Pelsub_P0964, Pelsub_P1898.
* D-Fructose <=> D-Fructose 6-phosphate. ATP + D-Fructose <=> ADP + D-Fructose 6-phosphate (R00760, EC 2.7.1.4). Catalysed by fructokinase: Pelsub_P1941.
* D-Fructose 1-phosphate <=> Glycerone phosphate. D-Fructose 1-phosphate <=> Glycerone phosphate + D-Glyceraldehyde (R02568, EC 4.1.2.13). Catalysed by fructose-bisphosphate aldolase, class I: Pelsub_P2321; fructose-bisphosphate aldolase, class II: Pelsub_P0817, Pelsub_P1026, Pelsub_P1245; fructose-bisphosphate aldolase / 2-amino-3,7-dideoxy-D-threo-hept-6-ulosonate synthase: Pelsub_P0311, Pelsub_P1007.
* D-Fructose 1-phosphate <=> D-Fructose 1,6-bisphosphate. ATP + D-Fructose 1-phosphate <=> ADP + D-Fructose 1,6-bisphosphate (R13203, EC 2.7.1.56). Catalysed by 1-phosphofructokinase: Pelsub_P0943, Pelsub_P0977, Pelsub_P2909.
* D-Mannose <=> D-Mannose 6-phosphate. Protein N(pi)-phospho-L-histidine + D-Mannose <=> Protein histidine + D-Mannose 6-phosphate (R02630, EC 2.7.1.191). Catalysed by mannose PTS system EIIA component: Pelsub_P1016, Pelsub_P2066, Pelsub_P2312, Pelsub_P2978.
* D-Fructose <=> D-Fructose 1-phosphate. Protein N(pi)-phospho-L-histidine + D-Fructose <=> Protein histidine + D-Fructose 1-phosphate (R03232, EC 2.7.1.202). Catalysed by fructose PTS system EIIA component: Pelsub_P0237, Pelsub_P1008; fructose PTS system EIIB component: Pelsub_P1009; fructose PTS system EIIBC or EIIC component: Pelsub_P1010.
* beta-D-Glucose <=> beta-D-Glucose 6-phosphate. ATP + beta-D-Glucose <=> ADP + beta-D-Glucose 6-phosphate (R01600, EC 2.7.1.2). Catalysed by glucokinase: Pelsub_P0336, Pelsub_P0949, Pelsub_P1468.
* CTP <=> CMP. CTP + H2O <=> CMP + Diphosphate (R00515, EC 3.6.1.-). Catalysed by nucleoside triphosphate pyrophosphatase: Pelsub_P0563.
* CMP <=> Cytidine. CMP + H2O <=> Cytidine + Orthophosphate (R00511, EC 3.1.3.5). Catalysed by 5'-nucleotidase: Pelsub_P1025; 5'/3'-nucleotidase: Pelsub_P0072, Pelsub_P0157.
* Cytidine <=> Uridine. Cytidine + H2O <=> Uridine + Ammonia (R01878, EC 3.5.4.5). Catalysed by cytidine deaminase: Pelsub_P0573, Pelsub_P0673.
* Uracil <=> Pseudouridine 5'-phosphate. Uracil + D-Ribose 5-phosphate <=> Pseudouridine 5'-phosphate + H2O (R01055, EC 4.2.1.70). Catalysed by pseudouridylate synthase: Pelsub_P1597.
* Cytidine <=> Cytosine. Cytidine + Orthophosphate <=> Cytosine + alpha-D-Ribose 1-phosphate (R02296, EC 2.4.2.2). Catalysed by pyrimidine-nucleoside phosphorylase: Pelsub_P1408.
* CMP <=> Cytidine. ATP + Cytidine <=> ADP + CMP (R00513, EC 2.7.1.48). Catalysed by uridine kinase: Pelsub_P1238, Pelsub_P1621, Pelsub_P1881, Pelsub_P2429, Pelsub_P2740.
* CMP <=> Cytidine. UTP + Cytidine <=> UDP + CMP (R00516). Catalysed by uridine kinase: Pelsub_P1238, Pelsub_P1621, Pelsub_P1881, Pelsub_P2429, Pelsub_P2740.
* CMP <=> Cytidine. GTP + Cytidine <=> GDP + CMP (R00517, EC 2.7.1.48). Catalysed by uridine kinase: Pelsub_P1238, Pelsub_P1621, Pelsub_P1881, Pelsub_P2429, Pelsub_P2740.
* CMP <=> Cytidine. dATP + Cytidine <=> dADP + CMP (R01548). Catalysed by uridine kinase: Pelsub_P1238, Pelsub_P1621, Pelsub_P1881, Pelsub_P2429, Pelsub_P2740.
* CMP <=> Cytidine. dGTP + Cytidine <=> dGDP + CMP (R02091). Catalysed by uridine kinase: Pelsub_P1238, Pelsub_P1621, Pelsub_P1881, Pelsub_P2429, Pelsub_P2740.
* CMP <=> Cytidine. dCTP + Cytidine <=> dCDP + CMP (R02371). Catalysed by uridine kinase: Pelsub_P1238, Pelsub_P1621, Pelsub_P1881, Pelsub_P2429, Pelsub_P2740.
* CMP <=> Cytidine. dUTP + Cytidine <=> dUDP + CMP (R02372). Catalysed by uridine kinase: Pelsub_P1238, Pelsub_P1621, Pelsub_P1881, Pelsub_P2429, Pelsub_P2740.
* CDP <=> CMP. ATP + CMP <=> ADP + CDP (R00512, EC 2.7.4.25). Catalysed by CMP/dCMP kinase: Pelsub_P1580.
* dCTP <=> dUTP. dCTP + H2O <=> dUTP + Ammonia (R02325, EC 3.5.4.13). Catalysed by dCTP deaminase: Pelsub_P2338.
* dUDP <=> dUMP. ATP + dUMP <=> ADP + dUDP (R02098, EC 2.7.4.9). Catalysed by dTMP kinase: Pelsub_P0263, Pelsub_P1303, Pelsub_P1304.
* dUTP <=> UTP. UTP + Formate <=> dUTP + CO2 + H2O (R11635, EC 1.1.98.6). Catalysed by ribonucleoside-triphosphate reductase (formate): Pelsub_P0327.
* CTP <=> dCTP. CTP + Formate <=> dCTP + CO2 + H2O (R11636, EC 1.1.98.6). Catalysed by ribonucleoside-triphosphate reductase (formate): Pelsub_P0327.
* L-Lysine <=> (3S)-3,6-Diaminohexanoate (R00461, EC 5.4.3.2). Catalysed by lysine 2,3-aminomutase: Pelsub_P0080.
* Glutaconyl-1-CoA <=> Crotonoyl-CoA. Glutaconyl-1-CoA <=> Crotonoyl-CoA + CO2 (R03028, EC 1.3.8.6, 7.2.4.5). Catalysed by carboxybiotin decarboxylase: Pelsub_P1100.
* L-Serine <=> D-Serine (R00589, EC 5.1.1.10). Catalysed by amino-acid racemase: Pelsub_P0475.
* L-Serine <=> 5,10-Methylenetetrahydromethanopterin. L-Serine + 5,6,7,8-Tetrahydromethanopterin <=> 5,10-Methylenetetrahydromethanopterin + Glycine + H2O (R09099, EC 2.1.2.1). Catalysed by glycine hydroxymethyltransferase: Pelsub_P1624.
* D-Glycerate <=> 2-Hydroxy-3-oxopropanoate. D-Glycerate + NAD+ <=> 2-Hydroxy-3-oxopropanoate + NADH + H+ (R01745, EC 1.1.1.60). Catalysed by 2-hydroxy-3-oxopropionate reductase: Pelsub_P1115.
* D-Glycerate <=> 2-Hydroxy-3-oxopropanoate. D-Glycerate + NADP+ <=> 2-Hydroxy-3-oxopropanoate + NADPH + H+ (R01747, EC 1.1.1.60). Catalysed by 2-hydroxy-3-oxopropionate reductase: Pelsub_P1115.
* Chitobiose <=> N-Acetyl-D-glucosamine. Chitobiose + H2O <=> 2 N-Acetyl-D-glucosamine (R00022, EC 3.2.1.52). Catalysed by beta-N-acetylhexosaminidase: Pelsub_P1463.
* Uroporphyrinogen I <=> Coproporphyrinogen I. Uroporphyrinogen I <=> Coproporphyrinogen I + 4 CO2 (R04972, EC 4.1.1.37). Catalysed by uroporphyrinogen decarboxylase: Pelsub_P0500, Pelsub_P1729, Pelsub_P2395, Pelsub_P2861.
* Hydroxyproline <=> L-1-Pyrroline-3-hydroxy-5-carboxylate. Hydroxyproline + NAD+ <=> L-1-Pyrroline-3-hydroxy-5-carboxylate + NADH + H+ (R03291, EC 1.5.1.2). Catalysed by pyrroline-5-carboxylate reductase: Pelsub_P1456.
* Hydroxyproline <=> L-1-Pyrroline-3-hydroxy-5-carboxylate. Hydroxyproline + NADP+ <=> L-1-Pyrroline-3-hydroxy-5-carboxylate + NADPH + H+ (R03293, EC 1.5.1.2). Catalysed by pyrroline-5-carboxylate reductase: Pelsub_P1456.
* alpha-D-Ribose 1-phosphate <=> D-Ribose 5-phosphate (R01057, EC 5.4.2.7). Catalysed by phosphopentomutase: Pelsub_P2349.
* UMP <=> UTP. UTP + H2O <=> UMP + Diphosphate (R00662, EC 3.6.1.-). Catalysed by nucleoside triphosphate pyrophosphatase: Pelsub_P0563.
* UMP <=> Uridine. UMP + H2O <=> Uridine + Orthophosphate (R00963, EC 3.1.3.5). Catalysed by 5'-nucleotidase: Pelsub_P1025; 5'/3'-nucleotidase: Pelsub_P0072, Pelsub_P0157.
* UMP <=> Uracil. UMP + Diphosphate <=> Uracil + 5-Phospho-alpha-D-ribose 1-diphosphate (R00966, EC 2.4.2.9). Catalysed by uracil phosphoribosyltransferase: Pelsub_P2407.
* UMP <=> Uridine. UTP + Uridine <=> UDP + UMP (R00967). Catalysed by uridine kinase: Pelsub_P1238, Pelsub_P1621, Pelsub_P1881, Pelsub_P2429, Pelsub_P2740.
* UMP <=> Uridine. GTP + Uridine <=> GDP + UMP (R00968, EC 2.7.1.48). Catalysed by uridine kinase: Pelsub_P1238, Pelsub_P1621, Pelsub_P1881, Pelsub_P2429, Pelsub_P2740.
* UMP <=> Uridine. ITP + Uridine <=> IDP + UMP (R00970). Catalysed by uridine kinase: Pelsub_P1238, Pelsub_P1621, Pelsub_P1881, Pelsub_P2429, Pelsub_P2740.
* UMP <=> Uridine. dGTP + Uridine <=> dGDP + UMP (R01880). Catalysed by uridine kinase: Pelsub_P1238, Pelsub_P1621, Pelsub_P1881, Pelsub_P2429, Pelsub_P2740.
* UMP <=> Uridine. dTTP + Uridine <=> dTDP + UMP (R02097). Catalysed by uridine kinase: Pelsub_P1238, Pelsub_P1621, Pelsub_P1881, Pelsub_P2429, Pelsub_P2740.
* UMP <=> Uridine. dCTP + Uridine <=> dCDP + UMP (R02327). Catalysed by uridine kinase: Pelsub_P1238, Pelsub_P1621, Pelsub_P1881, Pelsub_P2429, Pelsub_P2740.
* UMP <=> Uridine. dUTP + Uridine <=> dUDP + UMP (R02332). Catalysed by uridine kinase: Pelsub_P1238, Pelsub_P1621, Pelsub_P1881, Pelsub_P2429, Pelsub_P2740.
* Thiamin diphosphate <=> Thiamin monophosphate. Thiamin diphosphate + H2O <=> Thiamin monophosphate + Orthophosphate (R00615, EC 3.6.1.-). Catalysed by ribosome biogenesis GTPase / thiamine phosphate phosphatase: Pelsub_P0565.
* Thiamin diphosphate <=> Thiamin triphosphate. Thiamin diphosphate + ADP <=> Thiamin triphosphate + AMP (R11319, EC 2.7.4.3). Catalysed by adenylate kinase: Pelsub_P2471.
* Inositol 1-phosphate <=> myo-Inositol. Inositol 1-phosphate + H2O <=> myo-Inositol + Orthophosphate (R01185, EC 3.1.3.25). Catalysed by myo-inositol-1(or 4)-monophosphatase: Pelsub_P0296.
* myo-Inositol <=> 2,4,6/3,5-Pentahydroxycyclohexanone. myo-Inositol + NAD+ <=> 2,4,6/3,5-Pentahydroxycyclohexanone + NADH + H+ (R01183, EC 1.1.1.18). Catalysed by myo-inositol 2-dehydrogenase / D-chiro-inositol 1-dehydrogenase: Pelsub_P1203.
* 2,4,6/3,5-Pentahydroxycyclohexanone <=> 3D-3,5/4-Trihydroxycyclohexane-1,2-dione. 2,4,6/3,5-Pentahydroxycyclohexanone <=> 3D-3,5/4-Trihydroxycyclohexane-1,2-dione + H2O (R02782, EC 4.2.1.44). Catalysed by inosose dehydratase: Pelsub_P1202.
* 3D-3,5/4-Trihydroxycyclohexane-1,2-dione <=> 5-Deoxy-D-glucuronate. 3D-3,5/4-Trihydroxycyclohexane-1,2-dione + H2O <=> 5-Deoxy-D-glucuronate (R08603, EC 3.7.1.22). Catalysed by 3D-(3,5/4)-trihydroxycyclohexane-1,2-dione acylhydrolase (decyclizing): Pelsub_P1198.
* 5-Deoxy-D-glucuronate <=> 2-Deoxy-5-keto-D-gluconic acid (R08503, EC 5.3.1.30). Catalysed by 5-deoxy-glucuronate isomerase: Pelsub_P1197.
* 3-Dehydro-scyllo-inosose <=> 5-Dehydro-L-gluconate. 3-Dehydro-scyllo-inosose + H2O <=> 5-Dehydro-L-gluconate (R11771, EC 3.7.1.-). Catalysed by 3-dehydro-scyllo-inosose hydrolase: Pelsub_P1105.
* Phosphatidyl-myo-inositol monomannoside <=> Triacylated phosphatidyl-myo-inositol monomannoside. Acyl-CoA + Phosphatidyl-myo-inositol monomannoside <=> CoA + Triacylated phosphatidyl-myo-inositol monomannoside (R12039, EC 2.3.1.265). Catalysed by phosphatidylinositol dimannoside acyltransferase: Pelsub_P1037.
* Phosphatidyl-myo-inositol dimannoside <=> Triacylated phosphatidyl-myo-inositol dimannoside. Acyl-CoA + Phosphatidyl-myo-inositol dimannoside <=> CoA + Triacylated phosphatidyl-myo-inositol dimannoside (R12042, EC 2.3.1.265). Catalysed by phosphatidylinositol dimannoside acyltransferase: Pelsub_P1037.
* meso-2,6-Diaminoheptanedioate <=> UDP-N-acetylmuramoyl-L-alanyl-gamma-D-glutamyl-meso-2,6-diaminopimelate. ATP + UDP-N-acetylmuramoyl-L-alanyl-D-glutamate + meso-2,6-Diaminoheptanedioate <=> ADP + Orthophosphate + UDP-N-acetylmuramoyl-L-alanyl-gamma-D-glutamyl-meso-2,6-diaminopimelate (R02788, EC 6.3.2.13). Catalysed by UDP-N-acetylmuramoyl-L-alanyl-D-glutamate--2,6-diaminopimelate ligase: Pelsub_P2460.
* UDP-N-acetylmuramoyl-L-alanyl-gamma-D-glutamyl-meso-2,6-diaminopimelate <=> UDP-N-acetylmuramoyl-L-alanyl-D-glutamyl-6-carboxy-L-lysyl-D-alanyl-D-alanine. ATP + UDP-N-acetylmuramoyl-L-alanyl-gamma-D-glutamyl-meso-2,6-diaminopimelate + D-Alanyl-D-alanine <=> ADP + Orthophosphate + UDP-N-acetylmuramoyl-L-alanyl-D-glutamyl-6-carboxy-L-lysyl-D-alanyl-D-alanine (R04617, EC 6.3.2.10). Catalysed by UDP-N-acetylmuramoyl-tripeptide--D-alanyl-D-alanine ligase: Pelsub_P1339.
* UDP-N-acetylmuramoyl-L-alanyl-D-glutamyl-6-carboxy-L-lysyl-D-alanyl-D-alanine <=> Undecaprenyl-diphospho-N-acetylmuramoyl-L-alanyl-D-glutamyl-meso-2,6-diaminopimeloyl-D-alanyl-D-alanine. UDP-N-acetylmuramoyl-L-alanyl-D-glutamyl-6-carboxy-L-lysyl-D-alanyl-D-alanine + di-trans,poly-cis-Undecaprenyl phosphate <=> UMP + Undecaprenyl-diphospho-N-acetylmuramoyl-L-alanyl-D-glutamyl-meso-2,6-diaminopimeloyl-D-alanyl-D-alanine (R05630, EC 2.7.8.13). Catalysed by phospho-N-acetylmuramoyl-pentapeptide-transferase: Pelsub_P1338.
* Undecaprenyl-diphospho-N-acetylmuramoyl-L-alanyl-D-glutamyl-meso-2,6-diaminopimeloyl-D-alanyl-D-alanine <=> Undecaprenyl-diphospho-N-acetylmuramoyl-(N-acetylglucosamine)-L-alanyl-D-glutamyl-meso-2,6-diaminopimeloyl-D-alanyl-D-alanine. Undecaprenyl-diphospho-N-acetylmuramoyl-L-alanyl-D-glutamyl-meso-2,6-diaminopimeloyl-D-alanyl-D-alanine + UDP-N-acetyl-alpha-D-glucosamine <=> Undecaprenyl-diphospho-N-acetylmuramoyl-(N-acetylglucosamine)-L-alanyl-D-glutamyl-meso-2,6-diaminopimeloyl-D-alanyl-D-alanine + UDP (R05032, EC 2.4.1.227). Catalysed by UDP-N-acetylglucosamine--N-acetylmuramyl-(pentapeptide) pyrophosphoryl-undecaprenol N-acetylglucosamine transferase: Pelsub_P1335.
* Sucrose <=> D-Glucose + D-Fructose. Sucrose + H2O <=> D-Fructose + D-Glucose (R00801, EC 3.2.1.20, 3.2.1.26). Catalysed by alpha-glucosidase: Pelsub_P2372; beta-fructofuranosidase: Pelsub_P1882.
* UDP-glucose <=> alpha,alpha'-Trehalose 6-phosphate. UDP-glucose + alpha-D-Glucose 6-phosphate <=> UDP + alpha,alpha'-Trehalose 6-phosphate (R02737, EC 2.4.1.15). Catalysed by trehalose 6-phosphate synthase: Pelsub_P1192.
* alpha,alpha'-Trehalose 6-phosphate <=> alpha,alpha-Trehalose. alpha,alpha'-Trehalose 6-phosphate + H2O <=> alpha,alpha-Trehalose + Orthophosphate (R02778, EC 3.1.3.12). Catalysed by trehalose 6-phosphate phosphatase: Pelsub_P1190.
* Cellobiose <=> D-Glucose. Cellobiose + H2O <=> 2 D-Glucose (R00306, EC 3.2.1.21). Catalysed by beta-glucosidase: Pelsub_P1899; beta-glucosidase: Pelsub_P0517.
* Cellodextrin <=> Cellobiose. Cellodextrin + (n-2) H2O <=> (n-2) D-Glucose + Cellobiose (R02887, EC 3.2.1.21). Catalysed by beta-glucosidase: Pelsub_P1899; beta-glucosidase: Pelsub_P0517.
* beta-D-Glucoside <=> D-Glucose. beta-D-Glucoside + H2O <=> D-Glucose + ROH (R03527, EC 3.2.1.21). Catalysed by beta-glucosidase: Pelsub_P1899; beta-glucosidase: Pelsub_P0517.
* D-Glucuronolactone <=> D-Glucarate. D-Glucuronolactone + NAD+ + 2 H2O <=> D-Glucarate + NADH + H+ (R02957, EC 1.2.1.3). Catalysed by aldehyde dehydrogenase (NAD+): Pelsub_P2606.
* L-Xylulose <=> L-Xylulose 1-phosphate. ATP + L-Xylulose <=> ADP + L-Xylulose 1-phosphate (R01902, EC 2.7.1.5). Catalysed by rhamnulokinase: Pelsub_P0444, Pelsub_P0970.
* L-Xylulose 1-phosphate <=> Glycolaldehyde. L-Xylulose 1-phosphate <=> Glycerone phosphate + Glycolaldehyde (R01785, EC 4.1.2.19). Catalysed by rhamnulose-1-phosphate aldolase: Pelsub_P0445.
* L-Arabinose <=> L-Ribulose (R01761, EC 5.3.1.4). Catalysed by L-arabinose isomerase: Pelsub_P0687, Pelsub_P3002.
* Cobamide coenzyme <=> Adenosyl cobinamide phosphate. Cobamide coenzyme + H2O <=> Adenosyl cobinamide phosphate + alpha-Ribazole (R12857). Catalysed by adenosylcobalamin phosphodiesterase: Pelsub_P1033.
* Indole-3-acetaldehyde <=> Indole-3-acetate. Indole-3-acetaldehyde + NAD+ + H2O <=> Indole-3-acetate + NADH + H+ (R02678, EC 1.2.1.3). Catalysed by aldehyde dehydrogenase (NAD+): Pelsub_P2606.
* Formylanthranilate <=> Anthranilate. Formylanthranilate + H2O <=> Formate + Anthranilate (R00988, EC 3.5.1.9). Catalysed by arylformamidase: Pelsub_P1999.
* Nicotinate D-ribonucleotide <=> Nicotinate. Nicotinate D-ribonucleotide + Diphosphate + ADP + Orthophosphate <=> Nicotinate + 5-Phospho-alpha-D-ribose 1-diphosphate + ATP + H2O + H+ (R01724, EC 6.3.4.21). Catalysed by nicotinate phosphoribosyltransferase: Pelsub_P1524.
* Nicotinate D-ribonucleotide <=> Nicotinate D-ribonucleoside. Nicotinate D-ribonucleotide + H2O <=> Nicotinate D-ribonucleoside + Orthophosphate (R03346, EC 3.1.3.5). Catalysed by 5'-nucleotidase: Pelsub_P1025; 5'/3'-nucleotidase: Pelsub_P0072, Pelsub_P0157.
* Nicotinate D-ribonucleoside <=> Nicotinate. Nicotinate D-ribonucleoside + Orthophosphate <=> Nicotinate + alpha-D-Ribose 1-phosphate + H+ (R02295, EC 2.4.2.1). Catalysed by purine-nucleoside phosphorylase: Pelsub_P1414; purine-nucleoside phosphorylase: Pelsub_P0830.
* NAD+ <=> NADP+. ATP + NAD+ <=> ADP + NADP+ (R00104, EC 2.7.1.23). Catalysed by NAD+ kinase: Pelsub_P0162.
* NAD+ <=> Nicotinamide. NAD+ + Histone N6-acetyl-L-lysine + H2O <=> Nicotinamide + Histone-L-lysine + O-Acetyl-ADP-ribose + H+ (R10633, EC 2.3.1.286). Catalysed by NAD-dependent protein deacetylase/lipoamidase: Pelsub_P1548.
* NAD+ <=> Nicotinamide. NAD+ + Protein N6-acetyl-L-lysine + H2O <=> Nicotinamide + Protein lysine + O-Acetyl-ADP-ribose + H+ (R10634, EC 2.3.1.286). Catalysed by NAD-dependent protein deacetylase/lipoamidase: Pelsub_P1548.
* dGDP <=> dGTP. dGTP + Pyruvate <=> dGDP + Phosphoenolpyruvate (R01858, EC 2.7.1.40). Catalysed by pyruvate kinase: Pelsub_P1811.
* dGDP <=> dGMP. ATP + dGMP <=> ADP + dGDP (R02090, EC 2.7.4.8). Catalysed by guanylate kinase: Pelsub_P2689.
* dCDP <=> dCMP. ATP + dCMP <=> ADP + dCDP (R01665, EC 2.7.4.25). Catalysed by CMP/dCMP kinase: Pelsub_P1580.
* Links Enzyme N6-(lipoyl)lysine + 4-Methyl-2-oxopentanoate and [Dihydrolipoyllysine-residue (2-methylpropanoyl)transferase] S-(3-methylbutanoyl)dihydrolipoyllysine. 4-Methyl-2-oxopentanoate + Enzyme N6-(lipoyl)lysine <=> [Dihydrolipoyllysine-residue (2-methylpropanoyl)transferase] S-(3-methylbutanoyl)dihydrolipoyllysine + CO2 (R01702, EC 1.2.4.4). Catalysed by 2-oxoisovalerate dehydrogenase E1 component: Pelsub_P0234, Pelsub_P0923.
* L-Alanine <=> D-Alanine (R00401, EC 5.1.1.1). Catalysed by alanine racemase: Pelsub_P1459.
* Formylmethanofuran <=> Formate. Formylmethanofuran + H2O <=> Formate + Methanofuran (R08060, EC 1.2.7.12). Catalysed by 4Fe-4S ferredoxin: Pelsub_P0990.
* Formate <=> CO2. Formate + Coenzyme F420 <=> CO2 + Reduced coenzyme F420 (R10797, EC 1.17.98.3). Catalysed by formate dehydrogenase (coenzyme F420) beta subunit: Pelsub_P0987.
* L-Arginine <=> D-Arginine (R00567, EC 5.1.1.10). Catalysed by amino-acid racemase: Pelsub_P0475.
* Indole <=> L-Tryptophan. L-Serine + Indole <=> L-Tryptophan + H2O (R00674, EC 4.2.1.20). Catalysed by tryptophan synthase alpha chain: Pelsub_P2146, Pelsub_P2147; tryptophan synthase beta chain: Pelsub_P2148; tryptophan synthase beta chain: Pelsub_P1876.
* D-Gluconic acid <=> D-Glucono-1,5-lactone. D-Glucono-1,5-lactone + H2O <=> D-Gluconic acid (R01519, EC 3.1.1.17). Catalysed by gluconolactonase: Pelsub_P1523.
* D-Gluconic acid <=> 6-Phospho-D-gluconate. ATP + D-Gluconic acid <=> ADP + 6-Phospho-D-gluconate (R01737, EC 2.7.1.12). Catalysed by gluconokinase: Pelsub_P2877.
* O-Phospho-L-serine <=> L-Cysteine. O-Phospho-L-serine + Hydrogen sulfide <=> L-Cysteine + Orthophosphate (R07274, EC 2.5.1.47). Catalysed by cysteine synthase: Pelsub_P0068, Pelsub_P2189.
* Thymine <=> Thymidine. Thymidine + Orthophosphate <=> Thymine + 2-Deoxy-D-ribose 1-phosphate (R01570, EC 2.4.2.2). Catalysed by pyrimidine-nucleoside phosphorylase: Pelsub_P1408.
* Thymidine <=> dTMP. ATP + Thymidine <=> ADP + dTMP (R01567, EC 2.7.1.21). Catalysed by thymidine kinase: Pelsub_P2178.
* dTTP <=> dTMP. dTTP + H2O <=> dTMP + Diphosphate (R11323, EC 3.6.1.-). Catalysed by nucleoside triphosphate pyrophosphatase: Pelsub_P0563.
* Thymidine <=> dTMP. dTMP + H2O <=> Thymidine + Orthophosphate (R01569, EC 3.1.3.5). Catalysed by 5'-nucleotidase: Pelsub_P1025; 5'/3'-nucleotidase: Pelsub_P0072, Pelsub_P0157.
* Biotin <=> Biotinyl-5'-AMP. ATP + Biotin <=> Diphosphate + Biotinyl-5'-AMP (R01074, EC 6.3.4.15). Catalysed by BirA family transcriptional regulator, biotin operon repressor / biotin---[acetyl-CoA-carboxylase] ligase: Pelsub_P2594.

This pathway is Metabolic pathways - Pelolinea submarina.
KEGG pathway psub01100
